A KEGG organism pathway
Organism: Streptomyces noursei ZPM (Prokaryotes > Bacteria > Actinomycetota > Streptomyces) (part 8 of 10)
The steps and any description are KEGG's general ones. This genome's genes are matched to them by orthology.

## Further reactions
- Tetrahydrofolate <=> 5,10-Methenyltetrahydrofolate. 5'-Phosphoribosylglycinamide + 5,10-Methenyltetrahydrofolate + H2O <=> 5'-Phosphoribosyl-N-formylglycinamide + Tetrahydrofolate (R04326, EC 2.1.2.2). Catalysed by phosphoribosylglycinamide formyltransferase 1: SAZ_26685.
- Thiosulfate <=> Sulfite. Thiosulfate + Cyanide ion <=> Sulfite + Thiocyanate (R01931, EC 2.8.1.1). Catalysed by thiosulfate/3-mercaptopyruvate sulfurtransferase: SAZ_12295, SAZ_25130.
- Adenylyl sulfate <=> P1,P4-Bis(5'-adenosyl)tetraphosphate. Adenylyl sulfate + ATP <=> Sulfate + P1,P4-Bis(5'-adenosyl)tetraphosphate (R01618, EC 2.7.7.53). Catalysed by ATP adenylyltransferase: SAZ_10525.
- AMP <=> Adenosine. ATP + Adenosine <=> ADP + AMP (R00185, EC 2.7.1.20). Catalysed by adenosine kinase: SAZ_14525, SAZ_39285.
- Adenosine <=> Adenine. Adenosine + Orthophosphate <=> Adenine + alpha-D-Ribose 1-phosphate (R01561, EC 2.4.2.1). Catalysed by purine-nucleoside phosphorylase: SAZ_27205; purine-nucleoside/S-methyl-5'-thioadenosine phosphorylase / adenosine deaminase: SAZ_14135.
- AMP <=> Adenine. AMP + Diphosphate <=> Adenine + 5-Phospho-alpha-D-ribose 1-diphosphate (R00190, EC 2.4.2.7). Catalysed by adenine phosphoribosyltransferase: SAZ_10435, SAZ_39390, SAZ_41575.
- P1,P4-Bis(5'-adenosyl)tetraphosphate <=> ADP. ADP + ATP <=> Orthophosphate + P1,P4-Bis(5'-adenosyl)tetraphosphate (R00126, EC 2.7.7.53). Catalysed by ATP adenylyltransferase: SAZ_10525.
- ATP <=> 3',5'-Cyclic AMP. ATP <=> 3',5'-Cyclic AMP + Diphosphate (R00089, EC 4.6.1.1). Catalysed by adenylate cyclase: SAZ_27290.
- 3',5'-Cyclic AMP <=> AMP. 3',5'-Cyclic AMP + H2O <=> AMP (R00191, EC 3.1.4.53). Catalysed by 3',5'-cyclic-AMP phosphodiesterase: SAZ_08485, SAZ_34680.
- dATP <=> dADP. dATP + Pyruvate <=> dADP + Phosphoenolpyruvate (R01138, EC 2.7.1.40). Catalysed by pyruvate kinase: SAZ_13750, SAZ_29360.
- dADP <=> dAMP. ATP + dAMP <=> ADP + dADP (R01547, EC 2.7.4.3). Catalysed by adenylate kinase: SAZ_20175.
- dAMP <=> Deoxyadenosine. dAMP + H2O <=> Deoxyadenosine + Orthophosphate (R02088, EC 3.1.3.5). Catalysed by 5'-nucleotidase: SAZ_10705, SAZ_25190; 5'-nucleotidase: SAZ_17610.
- Deoxyadenosine <=> Deoxyinosine. Deoxyadenosine + H2O <=> Deoxyinosine + Ammonia (R02556, EC 3.5.4.4). Catalysed by adenosine deaminase: SAZ_07355, SAZ_09335, SAZ_20365, SAZ_27105.
- Deoxyadenosine <=> Adenine. Deoxyadenosine + Orthophosphate <=> Adenine + 2-Deoxy-D-ribose 1-phosphate (R02557, EC 2.4.2.1). Catalysed by purine-nucleoside phosphorylase: SAZ_27205.
- Dimethyl sulfone <=> Methanesulfonic acid. Dimethyl sulfone + 2 Reduced FMN + 2 Oxygen <=> Methanesulfonic acid + Formaldehyde + 2 FMN + 2 H2O (R10203, EC 1.14.14.35). Catalysed by dimethylsulfone monooxygenase: SAZ_41975.
- Methanesulfonic acid <=> Sulfite. Methanesulfonic acid + Reduced FMN + Oxygen <=> FMN + Sulfite + H2O + Formaldehyde (R10206, EC 1.14.14.34, 1.14.14.5). Catalysed by FMN reductase: SAZ_41985; alkanesulfonate monooxygenase: SAZ_11065, SAZ_36105, SAZ_41995.
- Cob(I)yrinate a,c diamide <=> Adenosyl cobyrinate a,c diamide. Cob(I)yrinate a,c diamide + ATP <=> Adenosyl cobyrinate a,c diamide + Triphosphate (R05220, EC 2.5.1.17). Catalysed by cob(I)alamin adenosyltransferase: SAZ_29160; cob(I)alamin adenosyltransferase: SAZ_13135.
- 1-(5'-Phosphoribosyl)-5-amino-4-imidazolecarboxamide <=> 5-Amino-4-imidazolecarboxyamide. 1-(5'-Phosphoribosyl)-5-amino-4-imidazolecarboxamide + Diphosphate <=> 5-Amino-4-imidazolecarboxyamide + 5-Phospho-alpha-D-ribose 1-diphosphate (R04378, EC 2.4.2.7). Catalysed by adenine phosphoribosyltransferase: SAZ_10435, SAZ_39390, SAZ_41575.
- Inosine <=> Hypoxanthine. Inosine + H2O <=> Hypoxanthine + D-Ribose (R01770, EC 3.2.2.2). Catalysed by inosine/uridine nucleosidase: rihB (SAZ_36525).
- Hypoxanthine <=> Adenine. Adenine + H2O <=> Hypoxanthine + Ammonia (R01244, EC 3.5.4.2). Catalysed by adenine deaminase: SAZ_16025.
- Hypoxanthine <=> Deoxyinosine. Deoxyinosine + Orthophosphate <=> Hypoxanthine + 2-Deoxy-D-ribose 1-phosphate (R02748, EC 2.4.2.1). Catalysed by purine-nucleoside phosphorylase: SAZ_27205.
- IMP <=> Hypoxanthine. IMP + Diphosphate <=> Hypoxanthine + 5-Phospho-alpha-D-ribose 1-diphosphate (R01132, EC 2.4.2.8). Catalysed by hypoxanthine phosphoribosyltransferase: SAZ_24390.
- IMP <=> GMP. IMP + Ammonia + NADP+ <=> GMP + NADPH + H+ (R01134, EC 1.7.1.7). Catalysed by GMP reductase: SAZ_10155.
- Dimethylallyl diphosphate <=> tRNA containing 6-isopentenyladenosine. Dimethylallyl diphosphate + tRNA adenine <=> Diphosphate + tRNA containing 6-isopentenyladenosine (R01122, EC 2.5.1.75). Catalysed by tRNA dimethylallyltransferase: SAZ_12545.
- 3-Methyl-2-oxobutanoic acid <=> L-Valine. L-Valine + Pyruvate <=> 3-Methyl-2-oxobutanoic acid + L-Alanine (R01215, EC 2.6.1.66). Catalysed by alanine-synthesizing transaminase: SAZ_27455, SAZ_35740.
- 3-Methyl-2-oxobutanoic acid <=> L-Valine. L-Valine + H2O + NAD+ <=> 3-Methyl-2-oxobutanoic acid + Ammonia + NADH + H+ (R01434, EC 1.4.1.23). Catalysed by valine dehydrogenase (NAD+): SAZ_21190.
- 3-Methyl-2-oxobutanoic acid <=> [Dihydrolipoyllysine-residue (2-methylpropanoyl)transferase] S-(2-methylpropanoyl)dihydrolipoyllysine. 3-Methyl-2-oxobutanoic acid + Enzyme N6-(lipoyl)lysine <=> [Dihydrolipoyllysine-residue (2-methylpropanoyl)transferase] S-(2-methylpropanoyl)dihydrolipoyllysine + CO2 (R01701, EC 1.2.4.4). Catalysed by 2-oxoisovalerate dehydrogenase E1 component subunit alpha: SAZ_22085, SAZ_22155; 2-oxoisovalerate dehydrogenase E1 component subunit beta: SAZ_22080, SAZ_22150.
- 2-Oxobutanoate <=> 2-(alpha-Hydroxypropyl)thiamine diphosphate. 2-Oxobutanoate + Thiamin diphosphate <=> 2-(alpha-Hydroxypropyl)thiamine diphosphate + CO2 (R10996, EC 1.2.4.4). Catalysed by 2-oxoisovalerate dehydrogenase E1 component subunit alpha: SAZ_22085, SAZ_22155; 2-oxoisovalerate dehydrogenase E1 component subunit beta: SAZ_22080, SAZ_22150.
- 2-(alpha-Hydroxypropyl)thiamine diphosphate <=> Enzyme N6-(S-propyldihydrolipoyl)lysine. 2-(alpha-Hydroxypropyl)thiamine diphosphate + Enzyme N6-(lipoyl)lysine <=> Enzyme N6-(S-propyldihydrolipoyl)lysine + Thiamin diphosphate (R10997, EC 1.2.4.4). Catalysed by 2-oxoisovalerate dehydrogenase E1 component subunit alpha: SAZ_22085, SAZ_22155; 2-oxoisovalerate dehydrogenase E1 component subunit beta: SAZ_22080, SAZ_22150.
- (S)-3-Methyl-2-oxopentanoic acid <=> [Dihydrolipoyllysine-residue (2-methylpropanoyl)transferase] S-(2-methylbutanoyl)dihydrolipoyllysine. (S)-3-Methyl-2-oxopentanoic acid + Enzyme N6-(lipoyl)lysine <=> [Dihydrolipoyllysine-residue (2-methylpropanoyl)transferase] S-(2-methylbutanoyl)dihydrolipoyllysine + CO2 (R04225, EC 1.2.4.4). Catalysed by 2-oxoisovalerate dehydrogenase E1 component subunit alpha: SAZ_22085, SAZ_22155; 2-oxoisovalerate dehydrogenase E1 component subunit beta: SAZ_22080, SAZ_22150.
- (S)-2-Methylbutanoyl-CoA <=> [Dihydrolipoyllysine-residue (2-methylpropanoyl)transferase] S-(2-methylbutanoyl)dihydrolipoyllysine. (S)-2-Methylbutanoyl-CoA + Enzyme N6-(dihydrolipoyl)lysine <=> CoA + [Dihydrolipoyllysine-residue (2-methylpropanoyl)transferase] S-(2-methylbutanoyl)dihydrolipoyllysine (R03174, EC 2.3.1.168). Catalysed by 2-oxoisovalerate dehydrogenase E2 component (dihydrolipoyl transacylase): SAZ_22075, SAZ_22145.
- D-Fructose <=> D-Fructose 6-phosphate. ATP + D-Fructose <=> ADP + D-Fructose 6-phosphate (R00760, EC 2.7.1.4). Catalysed by fructokinase: SAZ_13505.
- D-Fructose 1-phosphate <=> Glycerone phosphate. D-Fructose 1-phosphate <=> Glycerone phosphate + D-Glyceraldehyde (R02568, EC 4.1.2.13). Catalysed by fructose-bisphosphate aldolase, class II: SAZ_21395, SAZ_34950.
- D-Fructose 1-phosphate <=> D-Fructose 1,6-bisphosphate. ATP + D-Fructose 1-phosphate <=> ADP + D-Fructose 1,6-bisphosphate (R13203, EC 2.7.1.56). Catalysed by 1-phosphofructokinase: SAZ_19465.
- D-Fructose <=> D-Fructose 1-phosphate. Protein N(pi)-phospho-L-histidine + D-Fructose <=> Protein histidine + D-Fructose 1-phosphate (R03232, EC 2.7.1.202). Catalysed by fructose PTS system EIIBC or EIIC component: SAZ_19460.
- beta-D-Glucose <=> beta-D-Glucose 6-phosphate. ATP + beta-D-Glucose <=> ADP + beta-D-Glucose 6-phosphate (R01600, EC 2.7.1.2). Catalysed by glucokinase: SAZ_09700, SAZ_14375, SAZ_25565, SAZ_32310.
- beta-D-Glucose <=> beta-D-Glucose 6-phosphate. Polyphosphate + beta-D-Glucose <=> Polyphosphate + beta-D-Glucose 6-phosphate (R02187, EC 2.7.1.63). Catalysed by polyphosphate glucokinase: SAZ_27775.
- alpha-D-Glucose 6-phosphate <=> alpha-D-Glucose. Protein N(pi)-phospho-L-histidine + D-Glucose <=> Protein histidine + alpha-D-Glucose 6-phosphate (R02738, EC 2.7.1.199). Catalysed by sugar PTS system EIIA component: SAZ_08920.
- CTP <=> CMP. CTP + H2O <=> CMP + Diphosphate (R00515, EC 3.6.1.-). Catalysed by nucleoside triphosphate pyrophosphatase: SAZ_27250.
- CMP <=> Cytidine. CMP + H2O <=> Cytidine + Orthophosphate (R00511, EC 3.1.3.5). Catalysed by 5'-nucleotidase: SAZ_10705, SAZ_25190; 5'-nucleotidase: SAZ_17610.
- Cytidine <=> Uridine. Cytidine + H2O <=> Uridine + Ammonia (R01878, EC 3.5.4.5). Catalysed by cytidine deaminase: SAZ_27080.
- Uridine <=> Uracil. Uridine + H2O <=> Uracil + D-Ribose (R01080, EC 3.2.2.3). Catalysed by inosine/uridine nucleosidase: rihB.
- Uracil <=> Cytosine. Cytosine + H2O <=> Uracil + Ammonia (R00974, EC 3.5.4.1). Catalysed by cytosine/creatinine deaminase: SAZ_20400; cytosine/creatinine deaminase: SAZ_20780.
- CMP <=> Cytidine. ATP + Cytidine <=> ADP + CMP (R00513, EC 2.7.1.48). Catalysed by uridine kinase: SAZ_42175.
- CMP <=> Cytidine. UTP + Cytidine <=> UDP + CMP (R00516). Catalysed by uridine kinase: SAZ_42175.
- CMP <=> Cytidine. GTP + Cytidine <=> GDP + CMP (R00517, EC 2.7.1.48). Catalysed by uridine kinase: SAZ_42175.
- CMP <=> Cytidine. dATP + Cytidine <=> dADP + CMP (R01548). Catalysed by uridine kinase: SAZ_42175.
- CMP <=> Cytidine. dGTP + Cytidine <=> dGDP + CMP (R02091). Catalysed by uridine kinase: SAZ_42175.
- CMP <=> Cytidine. dCTP + Cytidine <=> dCDP + CMP (R02371). Catalysed by uridine kinase: SAZ_42175.
- CMP <=> Cytidine. dUTP + Cytidine <=> dUDP + CMP (R02372). Catalysed by uridine kinase: SAZ_42175.
- CDP <=> CMP. ATP + CMP <=> ADP + CDP (R00512, EC 2.7.4.25). Catalysed by CMP/dCMP kinase: SAZ_11945.
- dCTP <=> dUTP. dCTP + H2O <=> dUTP + Ammonia (R02325, EC 3.5.4.13). Catalysed by dCTP deaminase: SAZ_21490, SAZ_34665.
- dUDP <=> dUMP. ATP + dUMP <=> ADP + dUDP (R02098, EC 2.7.4.9). Catalysed by dTMP kinase: SAZ_24155.
- D-Proline <=> 1-Pyrroline-2-carboxylate. D-Proline + Oxygen <=> 1-Pyrroline-2-carboxylate + Hydrogen peroxide (R02894, EC 1.4.3.3). Catalysed by D-amino-acid oxidase: SAZ_35100.
- L-Serine <=> D-Serine (R00589, EC 5.1.1.10). Catalysed by amino-acid racemase: SAZ_05020.
- L-Serine <=> Dehydroalanine. L-Serine <=> Dehydroalanine + H2O (R00590, EC 4.3.1.17). Catalysed by L-serine dehydratase: SAZ_29570.
- L-Serine <=> L-Cysteine. L-Serine + Hydrogen sulfide <=> L-Cysteine + H2O (R00891, EC 4.2.1.22). Catalysed by cystathionine beta-synthase: SAZ_18740, SAZ_39735.
- L-Serine <=> 5,10-Methylenetetrahydromethanopterin. L-Serine + 5,6,7,8-Tetrahydromethanopterin <=> 5,10-Methylenetetrahydromethanopterin + Glycine + H2O (R09099, EC 2.1.2.1). Catalysed by glycine hydroxymethyltransferase: SAZ_26850, SAZ_28985, SAZ_29575.
- D-Glycerate <=> 2-Hydroxy-3-oxopropanoate. D-Glycerate + NAD+ <=> 2-Hydroxy-3-oxopropanoate + NADH + H+ (R01745, EC 1.1.1.60). Catalysed by 2-hydroxy-3-oxopropionate reductase: SAZ_26135, SAZ_32115, SAZ_37875.
- D-Glycerate <=> 2-Hydroxy-3-oxopropanoate. D-Glycerate + NADP+ <=> 2-Hydroxy-3-oxopropanoate + NADPH + H+ (R01747, EC 1.1.1.60). Catalysed by 2-hydroxy-3-oxopropionate reductase: SAZ_26135, SAZ_32115, SAZ_37875.
- Chitin <=> N-Acetyl-D-glucosamine. Chitin + H2O <=> N-Acetyl-D-glucosamine + Chitin (R01206, EC 3.2.1.14). Catalysed by chitinase: SAZ_27495, SAZ_36815, SAZ_39930, SAZ_41620.
- Chitosan <=> D-Glucosaminide. Chitosan + H2O <=> D-Glucosaminide + Chitosan (R02833, EC 3.2.1.132). Catalysed by chitosanase: SAZ_32170.
- Chitin <=> Chitobiose. Chitin + H2O <=> Chitobiose + Chitin (R02334, EC 3.2.1.14). Catalysed by chitinase: SAZ_27495, SAZ_36815, SAZ_39930, SAZ_41620.
- Chitobiose <=> N-Acetyl-D-glucosamine. Chitobiose + H2O <=> 2 N-Acetyl-D-glucosamine (R00022, EC 3.2.1.52). Catalysed by beta-N-acetylhexosaminidase: SAZ_07075, SAZ_17230, SAZ_28540; hexosaminidase: SAZ_17350, SAZ_18010, SAZ_26940.
- Uroporphyrinogen I <=> Coproporphyrinogen I. Uroporphyrinogen I <=> Coproporphyrinogen I + 4 CO2 (R04972, EC 4.1.1.37). Catalysed by uroporphyrinogen decarboxylase: SAZ_31300.
- Protoporphyrin <=> Magnesium protoporphyrin. ATP + Protoporphyrin + Magnesium cation + H2O <=> ADP + Orthophosphate + Magnesium protoporphyrin + 2 H+ (R03877, EC 6.6.1.1). Catalysed by magnesium chelatase subunit D: SAZ_13130.
- Heme <=> Heme O. Heme + H2O + trans,trans-Farnesyl diphosphate <=> Heme O + Diphosphate (R07411, EC 2.5.1.141). Catalysed by heme o synthase: SAZ_13385.
- Heme O <=> Heme A. Heme O + H2O + 2 Acceptor <=> Heme A + 2 Reduced acceptor (R07412, EC 1.17.99.9). Catalysed by heme a synthase: SAZ_13370.
- Heme <=> Biliverdin. Heme + 6 Reduced ferredoxin + 3 Oxygen + 6 H+ <=> Biliverdin + Fe2+ + CO + 6 Oxidized ferredoxin + 3 H2O (R11579, EC 1.14.15.20). Catalysed by heme oxygenase (biliverdin-producing, ferredoxin): SAZ_15110.
- Hydroxyproline <=> L-1-Pyrroline-3-hydroxy-5-carboxylate. Hydroxyproline + NAD+ <=> L-1-Pyrroline-3-hydroxy-5-carboxylate + NADH + H+ (R03291, EC 1.5.1.2). Catalysed by pyrroline-5-carboxylate reductase: SAZ_24735.
- Hydroxyproline <=> L-1-Pyrroline-3-hydroxy-5-carboxylate. Hydroxyproline + NADP+ <=> L-1-Pyrroline-3-hydroxy-5-carboxylate + NADPH + H+ (R03293, EC 1.5.1.2). Catalysed by pyrroline-5-carboxylate reductase: SAZ_24735.
- L-Proline <=> D-Proline (R01255, EC 5.1.1.4). Catalysed by proline racemase: SAZ_40760.
- UMP <=> UTP. UTP + H2O <=> UMP + Diphosphate (R00662, EC 3.6.1.-). Catalysed by nucleoside triphosphate pyrophosphatase: SAZ_27250.
- UMP <=> Uridine. UMP + H2O <=> Uridine + Orthophosphate (R00963, EC 3.1.3.5). Catalysed by 5'-nucleotidase: SAZ_10705, SAZ_25190; 5'-nucleotidase: SAZ_17610.
- UMP <=> Uracil. UMP + Diphosphate <=> Uracil + 5-Phospho-alpha-D-ribose 1-diphosphate (R00966, EC 2.4.2.9). Catalysed by uracil phosphoribosyltransferase: SAZ_23435; pyrimidine operon attenuation protein / uracil phosphoribosyltransferase: SAZ_10305.
- UMP <=> Uridine. UTP + Uridine <=> UDP + UMP (R00967). Catalysed by uridine kinase: SAZ_42175.
- UMP <=> Uridine. GTP + Uridine <=> GDP + UMP (R00968, EC 2.7.1.48). Catalysed by uridine kinase: SAZ_42175.
- UMP <=> Uridine. ITP + Uridine <=> IDP + UMP (R00970). Catalysed by uridine kinase: SAZ_42175.
- UMP <=> Uridine. dGTP + Uridine <=> dGDP + UMP (R01880). Catalysed by uridine kinase: SAZ_42175.
- UMP <=> Uridine. dTTP + Uridine <=> dTDP + UMP (R02097). Catalysed by uridine kinase: SAZ_42175.
- UMP <=> Uridine. dCTP + Uridine <=> dCDP + UMP (R02327). Catalysed by uridine kinase: SAZ_42175.
- UMP <=> Uridine. dUTP + Uridine <=> dUDP + UMP (R02332). Catalysed by uridine kinase: SAZ_42175.
- Riboflavin <=> FMN. FMN + H2O <=> Riboflavin + Orthophosphate (R00548, EC 3.1.3.2). Catalysed by tartrate-resistant acid phosphatase type 5: SAZ_35505.
- Thiamin diphosphate <=> Thiamin monophosphate. Thiamin diphosphate + H2O <=> Thiamin monophosphate + Orthophosphate (R00615, EC 3.6.1.-). Catalysed by ribosome biogenesis GTPase / thiamine phosphate phosphatase: SAZ_28430, SAZ_31890.
- Thiamin diphosphate <=> Thiamin triphosphate. Thiamin diphosphate + ADP <=> Thiamin triphosphate + AMP (R11319, EC 2.7.4.3). Catalysed by adenylate kinase: SAZ_20175.
- 1-Phosphatidyl-D-myo-inositol <=> Inositol 1-phosphate. 1-Phosphatidyl-D-myo-inositol + H2O <=> Inositol 1-phosphate + 1,2-Diacyl-sn-glycerol (R03332, EC 3.1.4.3, 4.6.1.13). Catalysed by phospholipase C: SAZ_20805, SAZ_29760, SAZ_31750, SAZ_38775; 1-phosphatidylinositol phosphodiesterase: SAZ_35715.
- Inositol 1-phosphate <=> myo-Inositol. Inositol 1-phosphate + H2O <=> myo-Inositol + Orthophosphate (R01185, EC 3.1.3.25). Catalysed by myo-inositol-1(or 4)-monophosphatase: SAZ_08530, SAZ_12260.
- myo-Inositol <=> 2,4,6/3,5-Pentahydroxycyclohexanone. myo-Inositol + NAD+ <=> 2,4,6/3,5-Pentahydroxycyclohexanone + NADH + H+ (R01183, EC 1.1.1.18). Catalysed by myo-inositol 2-dehydrogenase / D-chiro-inositol 1-dehydrogenase: SAZ_17155, SAZ_17175.
- 2,4,6/3,5-Pentahydroxycyclohexanone <=> 3D-3,5/4-Trihydroxycyclohexane-1,2-dione. 2,4,6/3,5-Pentahydroxycyclohexanone <=> 3D-3,5/4-Trihydroxycyclohexane-1,2-dione + H2O (R02782, EC 4.2.1.44). Catalysed by inosose dehydratase: SAZ_17150.
- 3D-3,5/4-Trihydroxycyclohexane-1,2-dione <=> 5-Deoxy-D-glucuronate. 3D-3,5/4-Trihydroxycyclohexane-1,2-dione + H2O <=> 5-Deoxy-D-glucuronate (R08603, EC 3.7.1.22). Catalysed by 3D-(3,5/4)-trihydroxycyclohexane-1,2-dione acylhydrolase (decyclizing): SAZ_17130.
- 5-Deoxy-D-glucuronate <=> 2-Deoxy-5-keto-D-gluconic acid (R08503, EC 5.3.1.30). Catalysed by 5-deoxy-glucuronate isomerase: SAZ_17135.
- 1-Phosphatidyl-D-myo-inositol <=> Phosphatidyl-myo-inositol monomannoside. GDP-D-mannose + 1-Phosphatidyl-D-myo-inositol <=> GDP + Phosphatidyl-myo-inositol monomannoside (R12038, EC 2.4.1.345). Catalysed by phosphatidyl-myo-inositol alpha-mannosyltransferase: SAZ_10490.
- Phosphatidyl-myo-inositol monomannoside <=> Triacylated phosphatidyl-myo-inositol monomannoside. Acyl-CoA + Phosphatidyl-myo-inositol monomannoside <=> CoA + Triacylated phosphatidyl-myo-inositol monomannoside (R12039, EC 2.3.1.265). Catalysed by phosphatidylinositol dimannoside acyltransferase: SAZ_10495.
- Triacylated phosphatidyl-myo-inositol monomannoside <=> Triacylated phosphatidyl-myo-inositol dimannoside. GDP-D-mannose + Triacylated phosphatidyl-myo-inositol monomannoside <=> GDP + Triacylated phosphatidyl-myo-inositol dimannoside (R12041, EC 2.4.1.346). Catalysed by phosphatidyl-myo-inositol dimannoside synthase: SAZ_14405.
- Triacylated phosphatidyl-myo-inositol dimannoside <=> Triacylated phosphatidyl-myo-inositol trimannoside. GDP-D-mannose + Triacylated phosphatidyl-myo-inositol dimannoside <=> GDP + Triacylated phosphatidyl-myo-inositol trimannoside (R11994, EC 2.4.1.-). Catalysed by alpha-1,6-mannosyltransferase: SAZ_09085.
- Phosphatidyl-myo-inositol monomannoside <=> Phosphatidyl-myo-inositol dimannoside. GDP-D-mannose + Phosphatidyl-myo-inositol monomannoside <=> GDP + Phosphatidyl-myo-inositol dimannoside (R12040, EC 2.4.1.346). Catalysed by phosphatidyl-myo-inositol dimannoside synthase: SAZ_14405.
- Phosphatidyl-myo-inositol dimannoside <=> Triacylated phosphatidyl-myo-inositol dimannoside. Acyl-CoA + Phosphatidyl-myo-inositol dimannoside <=> CoA + Triacylated phosphatidyl-myo-inositol dimannoside (R12042, EC 2.3.1.265). Catalysed by phosphatidylinositol dimannoside acyltransferase: SAZ_10495.
- Menaquinone <=> Menaquinol. Menaquinone + H+ + NADH <=> Menaquinol + NAD+ (R02964, EC 1.6.5.2). Catalysed by NAD(P)H dehydrogenase (quinone): SAZ_23220, SAZ_39770; NAD(P)H dehydrogenase (quinone): SAZ_01230, SAZ_24335; NAD(P)H dehydrogenase (quinone): SAZ_01315, SAZ_41130.
- 4-Hydroxybenzoate <=> 4-Hydroxybenzaldehyde. 4-Hydroxybenzaldehyde + NAD+ + H2O <=> 4-Hydroxybenzoate + NADH + H+ (R01293, EC 1.2.1.28). Catalysed by benzaldehyde dehydrogenase (NAD): SAZ_31310.
- 4-Hydroxybenzoate <=> 3,4-Dihydroxybenzoate. 4-Hydroxybenzoate + Oxygen + NADPH + H+ <=> 3,4-Dihydroxybenzoate + NADP+ + H2O (R01298, EC 1.14.13.2). Catalysed by p-hydroxybenzoate 3-monooxygenase: SAZ_09505, SAZ_31695.
- 2-Polyprenyl-6-methoxy-1,4-benzoquinone <=> 2-Polyprenyl-3-methyl-6-methoxy-1,4-benzoquinone. 2-Polyprenyl-6-methoxy-1,4-benzoquinone + S-Adenosyl-L-methionine <=> 2-Polyprenyl-3-methyl-6-methoxy-1,4-benzoquinone + S-Adenosyl-L-homocysteine (R08774). Catalysed by demethylmenaquinone methyltransferase / 2-methoxy-6-polyprenyl-1,4-benzoquinol methylase: SAZ_20655.
- Links Ubiquinol and Ubiquinone. 2 Ubiquinol + Oxygen + 4 H+ <=> 2 Ubiquinone + 2 H2O + 4 H+ (R11325, EC 7.1.1.7). Catalysed by cytochrome bd ubiquinol oxidase subunit I: SAZ_05205, SAZ_05590, SAZ_22760, ubiquinol; cytochrome bd ubiquinol oxidase subunit II: SAZ_05210, SAZ_05585, SAZ_22765.
- L-Homocysteine <=> L-Methionine. S-Methyl-L-methionine + L-Homocysteine <=> 2 L-Methionine (R11063, EC 2.1.1.10). Catalysed by homocysteine S-methyltransferase: mmuM (SAZ_35925).
- meso-2,6-Diaminoheptanedioate <=> UDP-N-acetylmuramoyl-L-alanyl-gamma-D-glutamyl-meso-2,6-diaminopimelate. ATP + UDP-N-acetylmuramoyl-L-alanyl-D-glutamate + meso-2,6-Diaminoheptanedioate <=> ADP + Orthophosphate + UDP-N-acetylmuramoyl-L-alanyl-gamma-D-glutamyl-meso-2,6-diaminopimelate (R02788, EC 6.3.2.13). Catalysed by UDP-N-acetylmuramoyl-L-alanyl-D-glutamate--2,6-diaminopimelate ligase: SAZ_14175.
- UDP-N-acetylmuramoyl-L-alanyl-gamma-D-glutamyl-meso-2,6-diaminopimelate <=> UDP-N-acetylmuramoyl-L-alanyl-D-glutamyl-6-carboxy-L-lysyl-D-alanyl-D-alanine. ATP + UDP-N-acetylmuramoyl-L-alanyl-gamma-D-glutamyl-meso-2,6-diaminopimelate + D-Alanyl-D-alanine <=> ADP + Orthophosphate + UDP-N-acetylmuramoyl-L-alanyl-D-glutamyl-6-carboxy-L-lysyl-D-alanyl-D-alanine (R04617, EC 6.3.2.10). Catalysed by UDP-N-acetylmuramoyl-tripeptide--D-alanyl-D-alanine ligase: SAZ_14170.
- UDP-N-acetylmuramoyl-L-alanyl-D-glutamyl-6-carboxy-L-lysyl-D-alanyl-D-alanine <=> Undecaprenyl-diphospho-N-acetylmuramoyl-L-alanyl-D-glutamyl-meso-2,6-diaminopimeloyl-D-alanyl-D-alanine. UDP-N-acetylmuramoyl-L-alanyl-D-glutamyl-6-carboxy-L-lysyl-D-alanyl-D-alanine + di-trans,poly-cis-Undecaprenyl phosphate <=> UMP + Undecaprenyl-diphospho-N-acetylmuramoyl-L-alanyl-D-glutamyl-meso-2,6-diaminopimeloyl-D-alanyl-D-alanine (R05630, EC 2.7.8.13). Catalysed by phospho-N-acetylmuramoyl-pentapeptide-transferase: SAZ_14165.
- Undecaprenyl-diphospho-N-acetylmuramoyl-L-alanyl-D-glutamyl-meso-2,6-diaminopimeloyl-D-alanyl-D-alanine <=> Undecaprenyl-diphospho-N-acetylmuramoyl-(N-acetylglucosamine)-L-alanyl-D-glutamyl-meso-2,6-diaminopimeloyl-D-alanyl-D-alanine. Undecaprenyl-diphospho-N-acetylmuramoyl-L-alanyl-D-glutamyl-meso-2,6-diaminopimeloyl-D-alanyl-D-alanine + UDP-N-acetyl-alpha-D-glucosamine <=> Undecaprenyl-diphospho-N-acetylmuramoyl-(N-acetylglucosamine)-L-alanyl-D-glutamyl-meso-2,6-diaminopimeloyl-D-alanyl-D-alanine + UDP (R05032, EC 2.4.1.227). Catalysed by UDP-N-acetylglucosamine--N-acetylmuramyl-(pentapeptide) pyrophosphoryl-undecaprenol N-acetylglucosamine transferase: SAZ_03475, SAZ_14150, SAZ_29320.
- Sucrose <=> D-Glucose + D-Fructose. Sucrose + H2O <=> D-Fructose + D-Glucose (R00801, EC 3.2.1.20). Catalysed by alpha-glucosidase: SAZ_08940, SAZ_14835, SAZ_14855, SAZ_33530, SAZ_36415.
- alpha,alpha-Trehalose <=> D-Glucose. alpha,alpha-Trehalose + H2O <=> 2 D-Glucose (R00010, EC 3.2.1.28). Catalysed by alpha,alpha-trehalase: SAZ_05475.
- UDP-glucose <=> alpha,alpha'-Trehalose 6-phosphate. UDP-glucose + alpha-D-Glucose 6-phosphate <=> UDP + alpha,alpha'-Trehalose 6-phosphate (R02737, EC 2.4.1.15). Catalysed by trehalose 6-phosphate synthase: SAZ_25595.
- alpha,alpha'-Trehalose 6-phosphate <=> alpha,alpha-Trehalose. alpha,alpha'-Trehalose 6-phosphate + H2O <=> alpha,alpha-Trehalose + Orthophosphate (R02778, EC 3.1.3.12). Catalysed by trehalose 6-phosphate phosphatase: SAZ_25580.
- Cellobiose <=> D-Glucose. Cellobiose + H2O <=> 2 D-Glucose (R00306, EC 3.2.1.21). Catalysed by beta-glucosidase: SAZ_15810, SAZ_36290; beta-glucosidase: SAZ_16355.
- Cellulose <=> Cellodextrin. Cellulose + H2O <=> Cellulose + Cellodextrin (R11307, EC 3.2.1.4). Catalysed by endoglucanase: SAZ_04175.
- Cellodextrin <=> Cellobiose. Cellodextrin + (n-2) H2O <=> (n-2) D-Glucose + Cellobiose (R02887, EC 3.2.1.21). Catalysed by beta-glucosidase: SAZ_15810, SAZ_36290; beta-glucosidase: SAZ_16355.
- Cellodextrin <=> Cellobiose (R11308, EC 3.2.1.4). Catalysed by endoglucanase: SAZ_04175.
- beta-D-Glucoside <=> D-Glucose. beta-D-Glucoside + H2O <=> D-Glucose + ROH (R03527, EC 3.2.1.21). Catalysed by beta-glucosidase: SAZ_15810, SAZ_36290; beta-glucosidase: SAZ_16355.
- D-Glucuronolactone <=> D-Glucarate. D-Glucuronolactone + NAD+ + 2 H2O <=> D-Glucarate + NADH + H+ (R02957, EC 1.2.1.3). Catalysed by aldehyde dehydrogenase (NAD+): SAZ_11645, SAZ_15390, SAZ_24315, SAZ_27160.
- D-Glucarate <=> 5-Dehydro-4-deoxy-D-glucarate. D-Glucarate <=> 5-Dehydro-4-deoxy-D-glucarate + H2O (R02752, EC 4.2.1.40). Catalysed by glucarate dehydratase: SAZ_16405.
- 5-Dehydro-4-deoxy-D-glucarate <=> 2,5-Dioxopentanoate. 5-Dehydro-4-deoxy-D-glucarate <=> 2,5-Dioxopentanoate + H2O + CO2 (R02279, EC 4.2.1.41). Catalysed by 5-dehydro-4-deoxyglucarate dehydratase: SAZ_13255.
- 2,5-Dioxopentanoate <=> 2-Oxoglutarate. 2,5-Dioxopentanoate + NAD+ + H2O <=> 2-Oxoglutarate + NADH + H+ (R11768, EC 1.2.1.-). Catalysed by alpha-ketoglutaric semialdehyde dehydrogenase: SAZ_37405.
- D-Glucarate <=> 2-Dehydro-3-deoxy-D-glucarate. D-Glucarate <=> 2-Dehydro-3-deoxy-D-glucarate + H2O (R08056, EC 4.2.1.40). Catalysed by glucarate dehydratase: SAZ_16405.
- O-Succinyl-L-homoserine <=> 2-Oxobutanoate. O-Succinyl-L-homoserine + H2O <=> 2-Oxobutanoate + Succinate + Ammonia (R00999, EC 2.5.1.48). Catalysed by cystathionine gamma-synthase: SAZ_27355.
- O-Succinyl-L-homoserine <=> L-Homocysteine. O-Succinyl-L-homoserine + Hydrogen sulfide <=> L-Homocysteine + Succinate (R01288, EC 2.5.1.48). Catalysed by cystathionine gamma-synthase: SAZ_27355.
- Indole-3-acetaldehyde <=> Indole-3-acetate. Indole-3-acetaldehyde + NAD+ + H2O <=> Indole-3-acetate + NADH + H+ (R02678, EC 1.2.1.3). Catalysed by aldehyde dehydrogenase (NAD+): SAZ_11645, SAZ_15390, SAZ_24315, SAZ_27160.
- (Indol-3-yl)acetamide <=> Indole-3-acetate. (Indol-3-yl)acetamide + H2O <=> Indole-3-acetate + Ammonia (R03096, EC 3.5.1.4). Catalysed by amidase: SAZ_01035, SAZ_01430, SAZ_09840, SAZ_11605, SAZ_33285, SAZ_39145, SAZ_39180.
- (Indol-3-yl)acetamide <=> 3-Indoleacetonitrile. (Indol-3-yl)acetamide <=> 3-Indoleacetonitrile + H2O (R04020, EC 4.2.1.84). Catalysed by nitrile hydratase subunit alpha: SAZ_05640; nitrile hydratase subunit beta: SAZ_05635.
- 4-Hydroxybenzoyl-CoA <=> 4-Hydroxybenzoate. 4-Hydroxybenzoyl-CoA + H2O <=> 4-Hydroxybenzoate + CoA (R01301, EC 3.1.2.23). Catalysed by 4-hydroxybenzoyl-CoA thioesterase: SAZ_04655.
- L-Formylkynurenine <=> Formylanthranilate. L-Formylkynurenine + H2O <=> Formylanthranilate + L-Alanine (R03936, EC 3.7.1.3). Catalysed by kynureninase: SAZ_21370.
- Anthranilate <=> L-Kynurenine. L-Kynurenine + H2O <=> Anthranilate + L-Alanine (R00987, EC 3.7.1.3). Catalysed by kynureninase: SAZ_21370.
- 3-Hydroxyanthranilate <=> Cinnavalininate. 2 3-Hydroxyanthranilate + 4 Oxygen <=> Cinnavalininate + 2 Superoxide + 2 Hydrogen peroxide + 2 H+ (R02670, EC 1.11.1.21, 1.11.1.6). Catalysed by catalase: SAZ_27690, SAZ_28405, SAZ_32105; catalase-peroxidase: SAZ_02600.
- Nicotinate D-ribonucleotide <=> Nicotinate. Nicotinate D-ribonucleotide + Diphosphate + ADP + Orthophosphate <=> Nicotinate + 5-Phospho-alpha-D-ribose 1-diphosphate + ATP + H2O + H+ (R01724, EC 6.3.4.21). Catalysed by nicotinate phosphoribosyltransferase: SAZ_17845, SAZ_37255.
- Nicotinate <=> Nicotinamide. Nicotinamide + H2O <=> Nicotinate + Ammonia (R01268, EC 3.5.1.19). Catalysed by nicotinamidase/pyrazinamidase: SAZ_17850.
- Nicotinate D-ribonucleotide <=> Deamino-NAD+. Deamino-NAD+ + H2O <=> AMP + Nicotinate D-ribonucleotide (R03004, EC 3.6.1.22). Catalysed by NAD+ diphosphatase: SAZ_28275.
- Nicotinate D-ribonucleotide <=> Nicotinate D-ribonucleoside. Nicotinate D-ribonucleotide + H2O <=> Nicotinate D-ribonucleoside + Orthophosphate (R03346, EC 3.1.3.5). Catalysed by 5'-nucleotidase: SAZ_10705, SAZ_25190; 5'-nucleotidase: SAZ_17610.
- Nicotinate D-ribonucleoside <=> Nicotinate. Nicotinate D-ribonucleoside + Orthophosphate <=> Nicotinate + alpha-D-Ribose 1-phosphate + H+ (R02295, EC 2.4.2.1). Catalysed by purine-nucleoside phosphorylase: SAZ_27205.
- NAD+ <=> NADP+. ATP + NAD+ <=> ADP + NADP+ (R00104, EC 2.7.1.23). Catalysed by NAD+ kinase: SAZ_05950, ppnK (SAZ_12050).
- NAD+ <=> Nicotinamide. NAD+ + Histone N6-acetyl-L-lysine + H2O <=> Nicotinamide + Histone-L-lysine + O-Acetyl-ADP-ribose + H+ (R10633, EC 2.3.1.286). Catalysed by NAD-dependent protein deacetylase/lipoamidase: SAZ_33365.
- NAD+ <=> Nicotinamide. NAD+ + Protein N6-acetyl-L-lysine + H2O <=> Nicotinamide + Protein lysine + O-Acetyl-ADP-ribose + H+ (R10634, EC 2.3.1.286). Catalysed by NAD-dependent protein deacetylase/lipoamidase: SAZ_33365.

Name of this pathway: Metabolic pathways - Streptomyces noursei ZPM
KEGG pathway sall01100
